Reactions with no subsystem in Robiginitalea biformata (strain ATCC BAA-864 / HTCC2501 / KCTC 12146) (part 1 of 5)
Subsystem of Path2Models BMID000000140934, a genome-scale metabolic model of Robiginitalea biformata (strain ATCC BAA-864 / HTCC2501 / KCTC 12146). It holds 769 reactions and 405 genes.

1. Cystathionine L-homocysteine-lyase (deaminating), EC 4.4.1.8
   H2O + cystathionine ⇌ homocysteine zwitterion + NH4(+) + pyruvate  (intracellular)
   Genes: RB2501_07775 or RB2501_13784

2. MNXR20390_i, EC 2.1.2.10
   a [glycine-cleavage complex H protein] N6-aminomethyldihydrolipoyl-L-lysine + (6S)-5,6,7,8-tetrahydrofolate ⇌ a [glycine-cleavage complex H protein] N6-dihydrolipoyl-L-lysine + NH4(+) + (6R)-5,10-methylenetetrahydrofolate  (intracellular)
   Genes: MetaCyc_GH7G_1935_MONOMER

3. MNXR23378_i, EC 1.8.1.4
   H(+) + NADH(2-) + a [glycine-cleavage complex H protein] N6-lipoyl-L-lysine ⇌ a [glycine-cleavage complex H protein] N6-dihydrolipoyl-L-lysine + NAD(+)  (intracellular)
   Genes: MetaCyc_GH7G_1880_MONOMER or MetaCyc_GH7G_1935_MONOMER

4. 2-Propyn-1-al:NAD+ oxidoreductase, EC 1.2.1.3
   H2O + prop-2-ynal + NAD(+) ⇌ 2 H(+) + NADH(2-) + propynoate  (intracellular)
   Genes: RB2501_07690

5. pyruvate:NAD+ 2-oxidoreductase (CoA-acetylating), EC 1.2.1.-, 1.2.1.51, 1.2.4.1, 1.8.1.4, 2.3.1.12
   CoA + pyruvate + NAD(+) ⇌ NADH(2-) + CO(2) + acetyl-CoA(4-)  (intracellular)
   Genes: RB2501_03190 or RB2501_09640 or RB2501_09645 or RB2501_12642 or RB2501_14314 or MetaCyc_GH7G_2215_MONOMER or MetaCyc_GH7G_2291_MONOMER

6. Acetyl-CoA:carbon-dioxide ligase (ADP-forming), EC 6.4.1.2
   acetyl-CoA(4-) + Carboxybiotin-carboxyl-carrier protein ⇌ malonyl-CoA(5-) + Holo-[carboxylase]  (intracellular)
   Genes: RB2501_02715 or RB2501_07365 or RB2501_07370 or RB2501_12367

7. biotin-carboxyl-carrier-protein:carbon-dioxide ligase (ADP-forming), EC 6.3.4.14
   ATP + bicarbonate + Holo-[carboxylase] ⇌ Carboxybiotin-carboxyl-carrier protein + ADP + phosphate  (intracellular)
   Genes: RB2501_07370 or RB2501_02715 or RB2501_07365 or RB2501_12367

8. MNXR61995_i, EC 2.3.1.16
   CoA + 3-oxo-fatty acyl-CoA(4-) ⇌ acetyl-CoA(4-) + a 2,3,4-saturated fatty acyl CoA  (intracellular)
   Genes: MetaCyc_GH7G_2677_MONOMER

9. MNXR62267_i, EC 1.3.3.6
   dioxygen + a 2,3,4-saturated fatty acyl CoA ⇌ hydrogen peroxide + a trans-2-enoyl-CoA  (intracellular)
   Genes: MetaCyc_GH7G_74_MONOMER

10. MNXR20070_i, EC 1.3.3.6
   dioxygen + acyl-CoA ⇌ hydrogen peroxide + a trans-2-enoyl-CoA  (intracellular)
   Genes: MetaCyc_GH7G_74_MONOMER

11. MNXR20332_i, EC 5.3.3.8
   a cis-3-enoyl-CoA ⇌ a trans-2-enoyl-CoA  (intracellular)
   Genes: MetaCyc_GH7G_2540_MONOMER

12. MNXR61857_i, EC 1.3.8.-
   an oxidized electron-transfer flavoprotein + a 2,3,4-saturated fatty acyl CoA ⇌ a reduced electron-transfer flavoprotein + a trans-2-enoyl-CoA  (intracellular)
   Genes: MetaCyc_GH7G_1229_MONOMER or MetaCyc_GH7G_2678_MONOMER

13. MNXR20180_i, EC 1.3.8.1
   crotonoyl-CoA(4-) + a reduced electron-transfer flavoprotein ⇌ an oxidized electron-transfer flavoprotein + butanoyl-CoA  (intracellular)
   Genes: MetaCyc_GH7G_3024_MONOMER

14. MNXR36760_i, EC 1.3.8.5
   an oxidized electron-transfer flavoprotein + 2-methylbutanoyl-CoA ⇌ a reduced electron-transfer flavoprotein + 2-methylbut-2-enoyl-CoA  (intracellular)

15. MNXR63112_i, EC 1.3.8.7
   an oxidized electron-transfer flavoprotein + decanoyl-CoA ⇌ a reduced electron-transfer flavoprotein + trans-dec-2-enoyl-CoA  (intracellular)
   Genes: MetaCyc_GH7G_1229_MONOMER or MetaCyc_GH7G_2678_MONOMER

16. MNXR62459_i, EC 1.3.8.7
   an oxidized electron-transfer flavoprotein + a medium-chain 2,3,4-saturated fatty acyl CoA ⇌ a reduced electron-transfer flavoprotein + a medium-chain trans-2,3-dehydroacyl-CoA  (intracellular)
   Genes: MetaCyc_GH7G_1229_MONOMER or MetaCyc_GH7G_2678_MONOMER

17. MNXR64201_i, EC 4.2.1.17
   H2O + 2-methylbut-2-enoyl-CoA ⇌ 2-methyl-3-hydroxybutyryl-CoA  (intracellular)
   Genes: MetaCyc_GH7G_840_MONOMER

18. MNXR61443_i, EC 1.1.1.178
   H(+) + NADH(2-) + 2-methylacetoacetyl-CoA(4-) ⇌ 2-methyl-3-hydroxybutyryl-CoA + NAD(+)  (intracellular)

19. 2-Oxoglutarate dehydrogenase complex, EC 1.2.1.52, 1.2.4.2, 1.8.1.4, 2.3.1.61
   CoA + 2-oxoglutarate + NAD(+) ⇌ NADH(2-) + CO(2) + succinyl-CoA(5-)  (intracellular)
   Genes: RB2501_01880 or RB2501_03900 or RB2501_03905 or RB2501_12642 or RB2501_14314

20. 3-methyl-2-oxobutanoate:[dihydrolipoyllysine-residue (2-methylpropanoyl)transferase] lipoyllysine 2-oxidoreductase (decarboxylating, acceptor-2-methylpropanoylating), EC 1.2.4.4
   H(+) + 3-methyl-2-oxobutanoate + Enzyme N6-(lipoyl)lysine ⇌ CO(2) + [Dihydrolipoyllysine-residue (2-methylpropanoyl)transferase] S-(2-methylpropanoyl)dihydrolipoyllysine  (intracellular)
   Genes: RB2501_14694

21. (S)-3-Methyl-2-oxopentanoate:[dihydrolipoyllysine-residue (2-methylpropanoyl)transferase] lipoyllysine 2-oxidoreductase (decarboxylating, acceptor-2-methylpropanoylating), EC 1.2.4.4
   H(+) + (S)-3-methyl-2-oxovalerate + Enzyme N6-(lipoyl)lysine ⇌ CO(2) + [Dihydrolipoyllysine-residue (2-methylpropanoyl)transferase] S-(2-methylbutanoyl)dihydrolipoyllysine  (intracellular)
   Genes: RB2501_14694

22. 4-methyl-2-oxopentanoate:[dihydrolipoyllysine-residue (2-methylpropanoyl)transferase] lipoyllysine 2-oxidoreductase (decarboxylating, acceptor-2-methylpropanoylating), EC 1.2.4.4
   H(+) + 4-methyl-2-oxopentanoate + Enzyme N6-(lipoyl)lysine ⇌ CO(2) + [Dihydrolipoyllysine-residue (2-methylpropanoyl)transferase] S-(3-methylbutanoyl)dihydrolipoyllysine  (intracellular)
   Genes: RB2501_14694

23. 2-oxoglutarate:[dihydrolipoyllysine-residue succinyltransferase]-lipoyllysine 2-oxidoreductase (decarboxylating, acceptor-succinylating), EC 1.2.4.2
   2 H(+) + 2-oxoglutarate + Enzyme N6-(lipoyl)lysine ⇌ CO(2) + [Dihydrolipoyllysine-residue succinyltransferase] S-succinyldihydrolipoyllysine  (intracellular)
   Genes: RB2501_01880 or RB2501_03900 or RB2501_03905 or RB2501_12642 or RB2501_14314

24. RXN-13158.c, EC 1.1.1.85
   NAD(+) + (2R,3S)-3-isopropylmalate(2-) ⇌ NADH(2-) + CO(2) + 4-methyl-2-oxopentanoate  (intracellular)
   Genes: RB2501_15804 or MetaCyc_GH7G_2512_MONOMER

25. MNXR11510_i, EC 6.3.4.6
   2 H(+) + urea-1-carboxylate + ADP + phosphate ⇌ urea + CO(2) + H2O + ATP  (intracellular)

26. MNXR20389_i, EC 1.4.4.2
   glycine + a [glycine-cleavage complex H protein] N6-lipoyl-L-lysine ⇌ a [glycine-cleavage complex H protein] N6-aminomethyldihydrolipoyl-L-lysine + CO(2)  (intracellular)
   Genes: MetaCyc_GH7G_1935_MONOMER

27. MNXR19607_i, EC 1.2.4.2
   2 H(+) + a [2-oxoglutarate dehydrogenase E2 protein] N6-lipoyl-L-lysine + 2-oxoglutarate ⇌ a [2-oxoglutarate dehydrogenase E2 protein] N6-S-succinyldihydrolipoyl-L-lysine + CO(2)  (intracellular)
   Genes: MetaCyc_GH7G_122_MONOMER or MetaCyc_GH7G_2215_MONOMER or MetaCyc_GH7G_2499_MONOMER

28. MNXR63852_i, EC 2.3.1.61
   H(+) + a [2-oxoglutarate dehydrogenase E2 protein] N6-dihydrolipoyl-L-lysine + succinyl-CoA ⇌ CoA + a [2-oxoglutarate dehydrogenase E2 protein] N6-S-succinyldihydrolipoyl-L-lysine  (intracellular)
   Genes: MetaCyc_GH7G_121_MONOMER or MetaCyc_GH7G_122_MONOMER or MetaCyc_GH7G_2215_MONOMER

29. 2-Oxoglutarate carboxy-lyase, EC 4.1.1.71
   H(+) + 2-oxoglutarate ⇌ CO(2) + 4-oxobutanoate  (intracellular)
   Genes: MetaCyc_GH7G_2499_MONOMER

30. MNXR55224_i, EC 2.5.1.74
   H(+) + 1,4-dihydroxy-2-naphthoate + all-trans-Octaprenyl diphosphate ⇌ diphosphate(3-) + CO(2) + 2-demethylmenaquinol-8  (intracellular)
   Genes: MetaCyc_GH7G_2495_MONOMER

31. MNXR710_i, EC 2.1.1.163
   H(+) + S-adenosyl-L-homocysteine + menaquinol-8 ⇌ S-adenosyl-L-methionine + 2-demethylmenaquinol-8  (intracellular)
   Genes: MetaCyc_GH7G_3134_MONOMER

32. MNXR63990_i, EC 2.8.1.8
   2 5'-deoxyadenosine + 2 L-methionine zwitterion + a [lipoyl-carrier protein] N6-lipoyl-L-lysine ⇌ 2 S-adenosyl-L-methionine + a [lipoyl-carrier protein] N6-octanoyl-L-lysine + 2 hydrogen sulfide  (intracellular)
   Genes: MetaCyc_GH7G_3081_MONOMER

33. MNXR63877_i
   ATP + octanoate + lipoylprotein ⇌ diphosphate(3-) + AMP + a [lipoyl-carrier protein] N6-octanoyl-L-lysine  (intracellular)

34. MNXR63989_i, EC 2.3.1.181
   an octanoyl-[acp] + lipoylprotein ⇌ a [lipoyl-carrier protein] N6-octanoyl-L-lysine + holo-[acyl-carrier protein]  (intracellular)
   Genes: MetaCyc_GH7G_1210_MONOMER

35. MNXR62017_i, EC 2.3.1.39
   H(+) + holo-[acyl-carrier protein] + malonyl-CoA ⇌ CoA + a malonyl-[acp]  (intracellular)
   Genes: MetaCyc_GH7G_27_MONOMER

36. MNXR36778_i, EC 2.3.1.179
   a 3-oxo-cis-vaccenoyl-[acp] + CO(2) + holo-[acyl-carrier protein] ⇌ a palmitoleoyl-[acp] + a malonyl-[acp]  (intracellular)

37. MNXR37888_i, EC 3.1.2.14
   H2O + a palmitoleoyl-[acp] ⇌ H(+) + holo-[acyl-carrier protein] + palmitoleate  (intracellular)

38. MNXR38093_i, EC 2.3.1.191
   H(+) + UDP-2,3-bis(3-hydroxytetradecanoyl)-D-glucosamine(2-) + holo-[acyl-carrier protein] ⇌ UDP-3-O-[(3R)-3-hydroxytetradecanoyl]-D-glucosamine(1-) + an (3R)-3-hydroxymyristoyl-[acp]  (intracellular)
   Genes: MetaCyc_GH7G_2389_MONOMER or MetaCyc_GH7G_2393_MONOMER

39. MNXR38095_i, EC 2.3.1.129
   UDP-N-acetyl-alpha-D-glucosamine(2-) + an (3R)-3-hydroxymyristoyl-[acp] ⇌ UDP-3-O-[(3R)-3-hydroxytetradecanoyl]-N-acetyl-alpha-D-glucosamine + holo-[acyl-carrier protein]  (intracellular)
   Genes: MetaCyc_GH7G_2391_MONOMER

40. MNXR63775_i, EC 3.1.2.14
   H2O + a stearoyl-[acp] ⇌ H(+) + stearate + holo-[acyl-carrier protein]  (intracellular)

41. MNXR37890_i, EC 3.1.2.14
   H(+) + cis-vaccenate + holo-[acyl-carrier protein] ⇌ a cis-vaccenoyl-[acp] + H2O  (intracellular)

42. MNXR23894_i
   H(+) + a cis-vaccen-2-enoyl-[acp] + NADPH ⇌ a cis-vaccenoyl-[acp] + NADP(+)  (intracellular)

43. MNXR22342_i, EC 1.1.1.145
   H(+) + NADPH + 3-[(3aS,4S,7aS)-7a-methyl-1,5-dioxo-octahydro-1H-inden-4-yl]propanoyl-CoA ⇌ 5-hydroxy-3-[(3aS,4S,5R,7aS)-7a-methyl-1,5-dioxo-octahydro-1H-inden-4-yl]propanoyl-CoA + NADP(+)  (intracellular)
   Genes: MetaCyc_GH7G_1934_MONOMER

44. MNXR62680_i, EC 1.3.99.-
   AH2 + (2E)-3-[(3aS,4S,5R,7aS)-5-hydroxy-7a-methyl-1-oxo-octahydro-1H-inden-4-yl]prop-2-enoyl-CoA ⇌ 5-hydroxy-3-[(3aS,4S,5R,7aS)-7a-methyl-1,5-dioxo-octahydro-1H-inden-4-yl]propanoyl-CoA + an oxidized electron acceptor  (intracellular)
   Genes: MetaCyc_GH7G_1229_MONOMER

45. succinate:acceptor oxidoreductase, EC 1.3.99.1
   AH2 + fumarate(2-) ⇌ succinate(2-) + an oxidized electron acceptor  (intracellular)
   Genes: RB2501_06365 or RB2501_06370 or RB2501_06375 or MetaCyc_GH7G_620_MONOMER or MetaCyc_GH7G_622_MONOMER

46. L-sorbose:acceptor 1-oxidoreductase, EC 1.1.99.32
   AH2 + L-xylo-hexos-2-ulose ⇌ L-sorbopyranose + an oxidized electron acceptor  (intracellular)

47. D-Sorbitol:(acceptor) 1-oxidoreductase, EC 1.1.99.21
   AH2 + L-sorbopyranose ⇌ D-glucitol + an oxidized electron acceptor  (intracellular)

48. MNXR62777_i, EC 1.3.99.-
   H(+) + AH2 + N-methylmyosmine ⇌ (S)-nicotine + an oxidized electron acceptor  (intracellular)

49. MNXR62780_i
   H2O + an oxidized electron acceptor + 4-oxo-4-(pyridin-3-yl)butanoate ⇌ AH2 + 4-(6-hydroxypyridin-3-yl)-4-oxobutanoate  (intracellular)

50. MNXR57578_i, EC 4.1.99.19
   2 H(+) + 2-iminoacetate + 5'-deoxyadenosine + L-methionine zwitterion + 4-methylphenol + an oxidized electron acceptor ⇌ S-adenosyl-L-methionine + AH2 + L-tyrosine zwitterion  (intracellular)

51. MNXR63686_i, EC 1.1.1.-
   H(+) + 2-dehydro-L-idonate + AH2 ⇌ L-sorbosone 2,6-lactone + H2O + an oxidized electron acceptor  (intracellular)
   Genes: MetaCyc_GH7G_2322_MONOMER

52. MNXR63616_i
   L-xylo-hexos-2-ulose ⇌ L-sorbosone 2,6-lactone  (intracellular)

53. MNXR63618_i
   H(+) + ascorbate + AH2 ⇌ L-sorbosone 1,4-lactone + an oxidized electron acceptor  (intracellular)
   Genes: MetaCyc_GH7G_2322_MONOMER

54. MNXR63617_i
   L-xylo-hexos-2-ulose ⇌ L-sorbosone 1,4-lactone  (intracellular)

55. D-amino-acid:(acceptor) oxidoreductase (deaminating), EC 1.4.99.1
   H2O + a D-amino acid + an oxidized electron acceptor ⇌ H(+) + NH4(+) + AH2 + a 2-oxocarboxylate  (intracellular)
   Genes: MetaCyc_GH7G_1722_MONOMER

56. MNXR63436_i, EC 1.14.99.-
   AH2 + beta-zeacarotene + dioxygen ⇌ hydroxy-β-zeacarotene + H2O + an oxidized electron acceptor  (intracellular)
   Genes: MetaCyc_GH7G_1718_MONOMER

57. MNXR63676_i
   AH2 + benzoylsuccinyl-CoA ⇌ 2-carboxymethyl-3-hydroxyphenylpropionyl-CoA + an oxidized electron acceptor  (intracellular)
   Genes: MetaCyc_GH7G_2675_MONOMER

58. MNXR62678_i, EC 1.3.99.-
   3-oxo-23,24-bisnorchol-4-en-22-oyl-CoA + an oxidized electron acceptor ⇌ 3-oxo-23,24-bisnorchol-4,17(20)-dien-22-oyl-CoA + AH2  (intracellular)
   Genes: MetaCyc_GH7G_1229_MONOMER

59. MNXR22339_i, EC 4.2.1.-
   3-oxo-23,24-bisnorchol-4,17(20)-dien-22-oyl-CoA + H2O ⇌ 3-oxo-23,24-bisnorchol-4-en-17-ol-22-oyl-CoA  (intracellular)

60. MNXR62679_i, EC 2.3.1.-
   androstenedione + propanoyl-CoA ⇌ 3-oxo-23,24-bisnorchol-4-en-17-ol-22-oyl-CoA  (intracellular)

61. MNXR63289_i
   H(+) + 2-acetyllactate + an oxidized electron acceptor ⇌ CO(2) + butane-2,3-dione + AH2  (intracellular)

62. MNXR62673_i, EC 1.3.99.-
   3-oxochol-4-en-24-oyl-CoA + an oxidized electron acceptor ⇌ 3-oxochol-4,22-dien-24-oyl-CoA + AH2  (intracellular)

63. MNXR22323_i, EC 4.2.1.-
   3-oxochol-4,22-dien-24-oyl-CoA + H2O ⇌ 22-hydroxy-3-oxochol-4-en-24-oyl-CoA  (intracellular)

64. MNXR22324_i, EC 1.1.1.35
   H(+) + NADH(2-) + 3,22-dioxochol-4-en-24-oyl-CoA ⇌ NAD(+) + 22-hydroxy-3-oxochol-4-en-24-oyl-CoA  (intracellular)
   Genes: MetaCyc_GH7G_2540_MONOMER or MetaCyc_GH7G_2675_MONOMER

65. L-Histidinol:NAD+ oxidoreductase, EC 1.1.1.23
   3 H(+) + 2 NADH(2-) + L-histidine zwitterion ⇌ L-histidinol(1+) + H2O + 2 NAD(+)  (intracellular)
   Genes: RB2501_15154 or MetaCyc_GH7G_2383_MONOMER

66. MNXR11285_i, EC 1.1.1.145
   H(+) + NADH(2-) + 17alpha-hydroxypregn-5-ene-3,20-dione ⇌ 17alpha-hydroxypregnenolone + NAD(+)  (intracellular)
   Genes: MetaCyc_GH7G_1934_MONOMER

67. MNXR22367_i, EC 1.1.1.145
   H(+) + NADH(2-) + 3-oxo-24-ethyl-cholest-5-ene ⇌ sitosterol + NAD(+)  (intracellular)
   Genes: MetaCyc_GH7G_1934_MONOMER

68. MNXR62552_i, EC 2.4.1.173
   H(+) + 3-O-β-D-glucosyl-β-sitosterol + UDP ⇌ sitosterol + UDP-D-glucose(2-)  (intracellular)
   Genes: MetaCyc_GH7G_558_MONOMER

69. MNXR63367_i, EC 2.4.1.11
   a glucosylated glycogenin + UDP ⇌ a glucosylated glycogenin + UDP-D-glucose(2-)  (intracellular)
   Genes: MetaCyc_GH7G_1359_MONOMER

70. MNXR22897_i, EC 2.4.1.18
   glycogen ⇌ a glucosylated glycogenin  (intracellular)
   Genes: MetaCyc_GH7G_1888_MONOMER

71. MNXR63785_i
   H(+) + UDP + alpha,alpha-trehalose ⇌ D-glucopyranose + UDP-D-glucose(2-)  (intracellular)
   Genes: MetaCyc_GH7G_1887_MONOMER or MetaCyc_GH7G_2324_MONOMER

72. D-Glucose-1-phosphate phosphohydrolase, EC 3.1.3.10
   H2O + alpha-D-glucose 1-phosphate(2-) ⇌ D-glucopyranose + phosphate  (intracellular)

73. MNXR62565_i, EC 3.2.1.-
   starch + H2O ⇌ D-glucopyranose + linear maltodextrin + beta-maltose  (intracellular)
   Genes: MetaCyc_GH7G_881_MONOMER or MetaCyc_GH7G_1071_MONOMER or MetaCyc_GH7G_1885_MONOMER or MetaCyc_GH7G_1886_MONOMER or MetaCyc_GH7G_2620_MONOMER

74. MNXR63227_i, EC 3.2.1.68
   H2O + glycogen ⇌ linear maltodextrin  (intracellular)

75. MNXR61837_i, EC 5.4.99.15
   linear maltodextrin ⇌ a maltooligosyl-trehalose  (intracellular)

76. MNXR61690_i, EC 3.2.1.141
   alpha,alpha-trehalose + linear maltodextrin ⇌ a maltooligosyl-trehalose  (intracellular)
   Genes: MetaCyc_GH7G_881_MONOMER or MetaCyc_GH7G_1071_MONOMER or MetaCyc_GH7G_1885_MONOMER or MetaCyc_GH7G_1886_MONOMER or MetaCyc_GH7G_2620_MONOMER

77. 1,4-alpha-D-Glucan:orthophosphate alpha-D-glucosyltransferase, EC 2.4.1.1
   linear maltodextrin + phosphate ⇌ linear maltodextrin + alpha-D-glucose 1-phosphate(2-)  (intracellular)
   Genes: MetaCyc_GH7G_2287_MONOMER or MetaCyc_GH7G_3183_MONOMER

78. MNXR37313_i
   beta-D-glucose 1-phosphate(2-) ⇌ alpha-D-glucose 1-phosphate(2-)  (intracellular)

79. alpha,alpha-trehalose:phosphate alpha-D-glucosyltransferase, EC 2.4.1.231
   alpha,alpha-trehalose + phosphate ⇌ alpha-D-glucose 1-phosphate(2-) + alpha-D-glucose  (intracellular)
   Genes: MetaCyc_GH7G_1887_MONOMER or MetaCyc_GH7G_2324_MONOMER

80. MNXR61972_i, EC 2.4.1.21
   ADP + alpha-D-glucose ⇌ ADP-D-glucose + alpha-D-glucose  (intracellular)
   Genes: MetaCyc_GH7G_1359_MONOMER

81. MNXR63373_i, EC 2.4.1.18
   alpha-D-glucose ⇌ starch  (intracellular)
   Genes: MetaCyc_GH7G_1888_MONOMER

82. MNXR61672_i, EC 3.2.1.1
   starch + H2O ⇌ glucose + beta-maltose  (intracellular)
   Genes: MetaCyc_GH7G_881_MONOMER or MetaCyc_GH7G_1071_MONOMER or MetaCyc_GH7G_1885_MONOMER or MetaCyc_GH7G_1886_MONOMER or MetaCyc_GH7G_2620_MONOMER

83. MNXR36980_i, EC 5.4.99.16
   alpha,alpha-trehalose ⇌ beta-maltose  (intracellular)
   Genes: MetaCyc_GH7G_1887_MONOMER or MetaCyc_GH7G_2324_MONOMER

84. MNXR37183_i, EC 2.4.1.8
   beta-D-glucose + beta-D-glucose 1-phosphate(2-) ⇌ beta-maltose + phosphate  (intracellular)
   Genes: MetaCyc_GH7G_1070_MONOMER

85. MNXR39720_i, EC 3.2.1.20
   H2O + alpha-maltotriose ⇌ beta-maltose + alpha-D-glucose  (intracellular)

86. MNXR39730_i, EC 2.4.1.25
   beta-D-glucose + alpha-maltotetraose ⇌ alpha-maltotriose + beta-maltose  (intracellular)

87. MNXR39737_i, EC 2.4.1.1
   alpha-maltotriose + alpha-D-glucose 1-phosphate(2-) ⇌ alpha-maltotetraose + phosphate  (intracellular)
   Genes: MetaCyc_GH7G_2287_MONOMER or MetaCyc_GH7G_3183_MONOMER

88. MNXR63884_i, EC 3.2.1.33
   H2O + limit dextrin ⇌ alpha-maltotetraose + a debranched limit dextrin  (intracellular)
   Genes: MetaCyc_GH7G_961_MONOMER

89. MNXR19762_i, EC 3.2.1.33
   beta-D-glucose + a debranched limit dextrin ⇌ a limit dextrin with short branches + H2O  (intracellular)

90. MNXR63669_i, EC 2.4.1.25
   limit dextrin ⇌ a limit dextrin with short branches  (intracellular)
   Genes: MetaCyc_GH7G_2324_MONOMER

91. MNXR37839_i, EC 2.4.1.1
   alpha-D-glucose 1-phosphate(2-) ⇌ a debranched limit dextrin + phosphate  (intracellular)
   Genes: MetaCyc_GH7G_2287_MONOMER or MetaCyc_GH7G_3183_MONOMER

92. MNXR37145_i, EC 2.4.1.1
   alpha-maltotetraose + alpha-D-glucose 1-phosphate(2-) ⇌ glycogen + phosphate  (intracellular)
   Genes: MetaCyc_GH7G_2287_MONOMER or MetaCyc_GH7G_3183_MONOMER

93. MNXR61970_i, EC 2.4.1.18
   alpha-D-glucose ⇌ glycogen  (intracellular)
   Genes: MetaCyc_GH7G_1888_MONOMER

94. MNXR61973_i, EC 2.4.1.1
   limit dextrin + alpha-D-glucose 1-phosphate(2-) ⇌ glycogen + phosphate  (intracellular)
   Genes: MetaCyc_GH7G_2287_MONOMER or MetaCyc_GH7G_3183_MONOMER

95. MNXR61734_i, EC 3.2.1.1, 3.2.1.98
   H2O + alpha-D-glucose ⇌ alpha-maltohexaose + alpha-D-glucose  (intracellular)
   Genes: MetaCyc_GH7G_881_MONOMER or MetaCyc_GH7G_1071_MONOMER or MetaCyc_GH7G_1885_MONOMER or MetaCyc_GH7G_1886_MONOMER or MetaCyc_GH7G_2620_MONOMER

96. MNXR61869_i, EC 3.2.1.1
   H2O + alpha-D-glucose ⇌ alpha-maltopentaose + alpha-D-glucose  (intracellular)
   Genes: MetaCyc_GH7G_881_MONOMER or MetaCyc_GH7G_1071_MONOMER or MetaCyc_GH7G_1885_MONOMER or MetaCyc_GH7G_1886_MONOMER or MetaCyc_GH7G_2620_MONOMER

97. MNXR63885_i, EC 2.4.1.1
   phosphate + alpha-D-glucose ⇌ alpha-D-glucose 1-phosphate(2-) + alpha-D-glucose  (intracellular)
   Genes: MetaCyc_GH7G_2287_MONOMER or MetaCyc_GH7G_3183_MONOMER

98. MNXR37560_i, EC 2.4.1.1
   a linear malto-oligosaccharide + phosphate ⇌ a linear malto-oligosaccharide + alpha-D-glucose 1-phosphate(2-)  (intracellular)
   Genes: MetaCyc_GH7G_2287_MONOMER or MetaCyc_GH7G_3183_MONOMER

99. MNXR37629_i, EC 2.4.1.1
   a long-linear glucan + phosphate ⇌ a long-linear glucan + alpha-D-glucose 1-phosphate(2-)  (intracellular)
   Genes: MetaCyc_GH7G_2287_MONOMER or MetaCyc_GH7G_3183_MONOMER

100. MNXR22480_i, EC 3.2.1.1
   H2O + a long-linear glucan ⇌ a short glucan  (intracellular)
   Genes: MetaCyc_GH7G_881_MONOMER or MetaCyc_GH7G_1071_MONOMER or MetaCyc_GH7G_1885_MONOMER or MetaCyc_GH7G_1886_MONOMER or MetaCyc_GH7G_2620_MONOMER

101. MNXR22478_i, EC 3.2.1.1
   starch + H2O ⇌ a large-branched glucan  (intracellular)
   Genes: MetaCyc_GH7G_881_MONOMER or MetaCyc_GH7G_1071_MONOMER or MetaCyc_GH7G_1885_MONOMER or MetaCyc_GH7G_1886_MONOMER or MetaCyc_GH7G_2620_MONOMER

102. MNXR61962_i, EC 5.3.1.5
   D-glucopyranose ⇌ keto-D-fructose  (intracellular)
   Genes: MetaCyc_GH7G_252_MONOMER

103. MNXR19200_i, EC 1.1.99.28
   beta-D-glucose + keto-D-fructose ⇌ D-glucono-1,5-lactone + D-glucitol  (intracellular)
   Genes: MetaCyc_GH7G_2434_MONOMER

104. MNXR61961_i, EC 1.1.5.2
   beta-D-glucose + L-glutamine residue ⇌ an ubiquinol + D-glucono-1,5-lactone  (intracellular)

105. MNXR63907_i, EC 1.10.3.10
   8 H(+) + 2 H2O + 2 L-glutamine residue ⇌ 8 H(+) + 2 an ubiquinol + dioxygen  (intracellular)
   Genes: MetaCyc_GH7G_57_MONOMER

106. MNXR63940_i, EC 1.7.99.4
   nitrite + H2O + L-glutamine residue ⇌ an ubiquinol + nitrate  (intracellular)
   Genes: MetaCyc_GH7G_1248_MONOMER

107. MNXR61449_i, EC 1.10.2.2
   2 a reduced c-type cytochrome + L-glutamine residue ⇌ an ubiquinol + 2 ferricytochrome c  (intracellular)

108. MNXR63906_i, EC 1.10.3.-
   4 H(+) + 2 H2O + 2 L-glutamine residue ⇌ 4 H(+) + 2 an ubiquinol + dioxygen  (intracellular)

109. MNXR62394_i, EC 1.2.5.1
   H2O + pyruvate + L-glutamine residue ⇌ CO(2) + an ubiquinol + acetate  (intracellular)
   Genes: MetaCyc_GH7G_2291_MONOMER

110. MNXR63948_i, EC 1.3.5.2, 1.3.99.11
   (S)-dihydroorotate + L-glutamine residue ⇌ an ubiquinol + orotate  (intracellular)
   Genes: MetaCyc_GH7G_1616_MONOMER or MetaCyc_GH7G_1617_MONOMER

111. MNXR63900_i, EC 1.1.5.3
   L-glutamine residue + sn-glycerol 3-phosphate(2-) ⇌ an ubiquinol + glycerone phosphate  (intracellular)
   Genes: MetaCyc_GH7G_894_MONOMER

112. MNXR64189_i, EC 1.3.5.1
   succinate(2-) + L-glutamine residue ⇌ an ubiquinol + fumarate(2-)  (intracellular)
   Genes: MetaCyc_GH7G_620_MONOMER or MetaCyc_GH7G_621_MONOMER or MetaCyc_GH7G_622_MONOMER

113. MNXR63912_i, EC 1.6.5.3, 1.6.5.9
   H(+) + NADH(2-) + L-glutamine residue ⇌ an ubiquinol + NAD(+)  (intracellular)
   Genes: MetaCyc_GH7G_170_MONOMER or MetaCyc_GH7G_3157_MONOMER

114. MNXR62045_i, EC 1.6.5.3
   5 H(+) + NADH(2-) + L-glutamine residue ⇌ 4 H(+) + an ubiquinol + NAD(+)  (intracellular)
   Genes: MetaCyc_GH7G_170_MONOMER or MetaCyc_GH7G_3157_MONOMER

115. MNXR22309_i, EC 1.1.1.145
   H(+) + NADH(2-) + cholest-5-en-3-one ⇌ cholesterol + NAD(+)  (intracellular)
   Genes: MetaCyc_GH7G_1934_MONOMER

116. MNXR62551_i, EC 2.4.1.173
   H(+) + UDP + cholesteryl beta-D-glucoside ⇌ cholesterol + UDP-D-glucose(2-)  (intracellular)
   Genes: MetaCyc_GH7G_558_MONOMER

117. MNXR61521_i, EC 2.4.1.117
   UDP + a dolichyl β-D-glucosyl phosphate ⇌ a dolichyl phosphate + UDP-D-glucose(2-)  (intracellular)
   Genes: MetaCyc_GH7G_942_MONOMER

118. MNXR61518_i, EC 2.4.1.109
   a dolichyl β-D-mannosyl phosphate + protein polypeptide chain ⇌ a dolichyl phosphate + an O-D-mannosyl-protein  (intracellular)
   Genes: MetaCyc_GH7G_1661_MONOMER

119. MNXR61899_i, EC 2.4.1.12
   cellulose + UDP ⇌ cellulose + UDP-D-glucose(2-)  (intracellular)
   Genes: MetaCyc_GH7G_1645_MONOMER or MetaCyc_GH7G_1646_MONOMER

120. MNXR49662_i, EC 3.2.1.4
   cellodextrin ⇌ cellulose + H2O  (intracellular)
   Genes: MetaCyc_GH7G_2600_MONOMER

121. MNXR62550_i, EC 2.4.1.173
   H(+) + 3-O-β-D-glucosyl-brassicasterol + UDP ⇌ brassicasterol + UDP-D-glucose(2-)  (intracellular)
   Genes: MetaCyc_GH7G_558_MONOMER

122. MNXR64185_i, EC 2.4.1.173
   H(+) + an O-glucosylsterol + UDP ⇌ UDP-D-glucose(2-) + sterol  (intracellular)
   Genes: MetaCyc_GH7G_558_MONOMER

123. MNXR58176_i, EC 2.4.1.173
   H(+) + stigmasterol 3-O-β-D-glucoside + UDP ⇌ UDP-D-glucose(2-) + phytosterol  (intracellular)
   Genes: MetaCyc_GH7G_558_MONOMER

124. MNXR62549_i, EC 2.4.1.173
   H(+) + UDP + solasodine 3-O-β-D-glucopyranoside ⇌ UDP-D-glucose(2-) + solasodine  (intracellular)

125. MNXR19173_i, EC 1.1.1.145
   H(+) + NADH(2-) + a 3-oxo-δ5-steroid ⇌ a 3β-hydroxy-δ5-steroid + NAD(+)  (intracellular)
   Genes: MetaCyc_GH7G_1934_MONOMER

126. MNXR24684_i, EC 1.1.1.145
   H(+) + NADH(2-) + pregn-5-ene-3,20-dione ⇌ pregnenolone + NAD(+)  (intracellular)
   Genes: MetaCyc_GH7G_1934_MONOMER

127. MNXR37188_i, EC 1.1.1.57
   H(+) + NADH(2-) + keto-D-fructuronate ⇌ D-mannonate + NAD(+)  (intracellular)

128. glycine:NAD+ oxidoreductase (deaminating), EC 1.4.1.1, 1.4.1.10
   H2O + glycine + NAD(+) ⇌ H(+) + NADH(2-) + NH4(+) + glyoxylate  (intracellular)
   Genes: MetaCyc_GH7G_1298_MONOMER or MetaCyc_GH7G_1299_MONOMER

129. MNXR22522_i
   2 H2O + acetyl-CoA(4-) ⇌ 5 H(+) + CoA + glyoxylate  (intracellular)

130. MNXR62931_i, EC 1.4.3.19
   H(+) + 2-iminoacetate + H2O ⇌ NH4(+) + glyoxylate  (intracellular)

131. L-glutamate:ferredoxin oxidoreductase (deaminating), EC 1.4.7.1
   3 H(+) + NH4(+) + 2 reduced ferredoxin + 2-oxoglutarate ⇌ 2 oxidized ferredoxin + H2O + L-glutamate  (intracellular)
   Genes: MetaCyc_GH7G_280_MONOMER or MetaCyc_GH7G_1228_MONOMER

132. MNXR61480_i, EC 1.2.7.3
   CO(2) + 2 reduced ferredoxin + succinyl-CoA ⇌ CoA + 2 oxidized ferredoxin + 2-oxoglutarate  (intracellular)

133. MNXR22082_i, EC 1.14.11.33
   H(+) + CO(2) + a nucleobase within DNA + succinate(2-) + formaldehyde ⇌ a methylated nucleobase within DNA + 2-oxoglutarate + dioxygen  (intracellular)
   Genes: MetaCyc_GH7G_2985_MONOMER

134. MNXR24376_i, EC 1.14.11.33
   H(+) + CO(2) + succinate(2-) + formaldehyde + cytosine ⇌ N3-methylcytosine + 2-oxoglutarate + dioxygen  (intracellular)
   Genes: MetaCyc_GH7G_2985_MONOMER

135. MNXR24377_i, EC 1.14.11.33
   CO(2) + adenine + succinate(2-) + acetaldehyde ⇌ 1-ethyladenine + 2-oxoglutarate + dioxygen  (intracellular)
   Genes: MetaCyc_GH7G_2985_MONOMER

136. MNXR24375_i, EC 1.14.11.33
   H(+) + CO(2) + adenine + succinate(2-) + formaldehyde ⇌ N1-methyladenine + 2-oxoglutarate + dioxygen  (intracellular)
   Genes: MetaCyc_GH7G_2985_MONOMER

137. MNXR3069_i, EC 1.1.1.42
   D-threo-isocitrate(3-) + NADP(+) ⇌ CO(2) + 2-oxoglutarate + NADPH  (intracellular)
   Genes: MetaCyc_GH7G_1840_MONOMER

138. MNXR3068_i, EC 1.1.1.286, 1.1.1.41
   D-threo-isocitrate(3-) + NAD(+) ⇌ NADH(2-) + CO(2) + 2-oxoglutarate  (intracellular)
   Genes: MetaCyc_GH7G_1840_MONOMER

139. MNXR61625_i
   CoA + 2-oxoglutarate + NAD(+) ⇌ NADH(2-) + CO(2) + succinyl-CoA  (intracellular)
   Genes: MetaCyc_GH7G_122_MONOMER or MetaCyc_GH7G_2215_MONOMER

140. MNXR61980_i, EC 2.3.1.46
   CoA + O-succinyl-L-homoserinate(1-) ⇌ L-homoserine zwitterion + succinyl-CoA  (intracellular)

141. MNXR64187_i, EC 6.2.1.5
   ADP + phosphate + succinyl-CoA ⇌ CoA + succinate(2-) + ATP  (intracellular)
   Genes: MetaCyc_GH7G_1626_MONOMER or MetaCyc_GH7G_2388_MONOMER

142. MNXR64188_i, EC 6.2.1.4
   H(+) + CoA + succinate(2-) + GTP ⇌ GDP(2-) + phosphate + succinyl-CoA  (intracellular)
   Genes: MetaCyc_GH7G_1626_MONOMER or MetaCyc_GH7G_2388_MONOMER

143. MNXR63636_i, EC 1.2.1.76
   H(+) + NADPH + succinyl-CoA ⇌ CoA + 4-oxobutanoate + NADP(+)  (intracellular)
   Genes: MetaCyc_GH7G_2364_MONOMER

144. RXN-14050
   1-pyrroline-3-hydroxy-5-carboxylate + NADP(+) + 2 H2O ⇌ NADPH + H(+) + 4-hydroxy-L-glutamate: C5H8NO5  (intracellular)
   Genes: MetaCyc_GH7G_3126_MONOMER

145. MNXR64079_i, EC 1.1.1.100
   H(+) + a cis,cis-delta17,29-3-oxo-C48:2-[acp] + NADPH ⇌ a cis,cis-delta17,29-3-hydroxyC48:2-[acp] + NADP(+)  (intracellular)
   Genes: MetaCyc_GH7G_2021_MONOMER or MetaCyc_GH7G_2387_MONOMER

146. MNXR64035_i, EC 1.1.1.100
   H(+) + a cis-delta9-3-oxo-C28:1-[acp] + NADPH ⇌ a cis-delta9-3-hydroxyC28:1-[acp] + NADP(+)  (intracellular)
   Genes: MetaCyc_GH7G_2021_MONOMER or MetaCyc_GH7G_2387_MONOMER

147. MNXR64021_i, EC 1.1.1.100
   H(+) + a cis-delta11-3-oxo-C30:1-[acp] + NADPH ⇌ a cis-delta11-3-hydroxyC30:1-[acp] + NADP(+)  (intracellular)
   Genes: MetaCyc_GH7G_2021_MONOMER or MetaCyc_GH7G_2387_MONOMER

148. MNXR23882_i, EC 1.1.1.100
   H(+) + NADPH + a 3-oxo-palmitoyl-[acp] ⇌ an (R)-3-hydroxypalmitoyl-[acp] + NADP(+)  (intracellular)
   Genes: MetaCyc_GH7G_2021_MONOMER or MetaCyc_GH7G_2387_MONOMER

149. MNXR20008_i, EC 4.2.1.59
   H2O + a trans hexadecenoyl-[acp] ⇌ an (R)-3-hydroxypalmitoyl-[acp]  (intracellular)

150. MNXR64043_i, EC 1.1.1.100
   H(+) + a cis-delta21-3-oxo-C40:1-[acp] + NADPH ⇌ a cis-delta21-3-hydroxyC40:1-[acp] + NADP(+)  (intracellular)
   Genes: MetaCyc_GH7G_2021_MONOMER or MetaCyc_GH7G_2387_MONOMER

151. MNXR64012_i, EC 1.1.1.100
   H(+) + a cis-delta19-3-oxo-C38:1-[acp] + NADPH ⇌ a cis-delta19-3-hydroxyC38:1-[acp] + NADP(+)  (intracellular)
   Genes: MetaCyc_GH7G_2021_MONOMER or MetaCyc_GH7G_2387_MONOMER

152. MNXR64031_i, EC 1.1.1.100
   H(+) + a cis,cis-delta13,25-3-oxo-C44:2-[acp] + NADPH ⇌ a cis,cis-delta13,25-3-hydroxyC44:2-[acp] + NADP(+)  (intracellular)
   Genes: MetaCyc_GH7G_2021_MONOMER or MetaCyc_GH7G_2387_MONOMER